2-Oxocarboxylic acid metabolism - Staphylococcus aureus subsp. aureus CN1 (CA-MRSA)
KEGG pathway saun01210
Organism: Staphylococcus aureus subsp. aureus CN1 (CA-MRSA) (Prokaryotes > Bacteria > Bacilli > Staphylococcus)
The steps and any description are KEGG's general ones. This genome's genes are matched to them by orthology.
Class: Pathway map

2-Oxocarboxylic acids, also called 2-oxo acids and alpha-keto acids, are the most elementary set of metabolites that includes pyruvate (2-oxopropanoate), 2-oxobutanoate, oxaloacetate (2-oxosuccinate) and 2-oxoglutarate. This diagram illustrates the architecture of chain extension and modification reaction modules for 2-oxocarboxylic acids. The chain extension module RM001 is a tricarboxylic pathway where acetyl-CoA derived carbon is used to extend the chain length by one. The chain modification modules RM002 (including RM032) and RM033, together with a reductive amination step (RC00006 or RC00036), generate basic and branched-chain amino acids, respectively. The modification module RM030 is used in the biosynthesis of glucosinolates, a class of plant secondary metabolites, for conversion to oxime followed by addition of thio-glucose moiety. Furthermore, the chain extension from 2-oxoadipate to 2-oxosuberate is followed by coenzyme B biosynthesis in methonogenic archaea.

## Valine/isoleucine biosynthesis, pyruvate => valine / 2-oxobutanoate => isoleucine (module M00019, complete in this genome)
1. Pyruvate => (S)-2-Acetolactate. (S)-2-Acetolactate + CO2 <=> 2 Pyruvate (R00226, EC 2.2.1.6). Catalysed by acetolactate synthase I/II/III large subunit: SAKOR_02018, SAKOR_02175; acetolactate synthase I/III small subunit: SAKOR_02019.
2. (S)-2-Acetolactate <=> 3-Hydroxy-3-methyl-2-oxobutanoic acid (R05071, EC 1.1.1.86). Catalysed by ketol-acid reductoisomerase: SAKOR_02020.
3. 3-Hydroxy-3-methyl-2-oxobutanoic acid => (R)-2,3-Dihydroxy-3-methylbutanoate. (R)-2,3-Dihydroxy-3-methylbutanoate + NADP+ <=> 3-Hydroxy-3-methyl-2-oxobutanoic acid + NADPH + H+ (R04440, EC 1.1.1.86). Catalysed by ketol-acid reductoisomerase: SAKOR_02020.
- Alternative to steps 2-3: (S)-2-Acetolactate => (R)-2,3-Dihydroxy-3-methylbutanoate. (R)-2,3-Dihydroxy-3-methylbutanoate + NADP+ <=> (S)-2-Acetolactate + NADPH + H+ (R04439, EC 1.1.1.86). Catalysed by ketol-acid reductoisomerase: SAKOR_02020.
4. (R)-2,3-Dihydroxy-3-methylbutanoate => 3-Methyl-2-oxobutanoic acid. (R)-2,3-Dihydroxy-3-methylbutanoate <=> 3-Methyl-2-oxobutanoic acid + H2O (R04441, EC 4.2.1.9). Catalysed by dihydroxy-acid dehydratase: SAKOR_02017.
5. 3-Methyl-2-oxobutanoic acid <=> L-Valine. L-Valine + 2-Oxoglutarate <=> 3-Methyl-2-oxobutanoic acid + L-Glutamate (R01214, EC 2.6.1.42). Catalysed by branched-chain amino acid aminotransferase: SAKOR_00540.
6. New starting compound: 2-Oxobutanoate => (S)-2-Aceto-2-hydroxybutanoate. Pyruvate + 2-Oxobutanoate <=> (S)-2-Aceto-2-hydroxybutanoate + CO2 (R08648, EC 2.2.1.6). Catalysed by acetolactate synthase I/II/III large subunit: SAKOR_02018, SAKOR_02175; acetolactate synthase I/III small subunit: SAKOR_02019.
7. (S)-2-Aceto-2-hydroxybutanoate <=> (R)-3-Hydroxy-3-methyl-2-oxopentanoate (R05069, EC 1.1.1.86). Catalysed by ketol-acid reductoisomerase: SAKOR_02020.
8. (R)-3-Hydroxy-3-methyl-2-oxopentanoate => (R)-2,3-Dihydroxy-3-methylpentanoate. (R)-2,3-Dihydroxy-3-methylpentanoate + NADP+ <=> (R)-3-Hydroxy-3-methyl-2-oxopentanoate + NADPH + H+ (R05068, EC 1.1.1.86). Catalysed by ketol-acid reductoisomerase: SAKOR_02020.
9. (R)-2,3-Dihydroxy-3-methylpentanoate => (S)-3-Methyl-2-oxopentanoic acid. (R)-2,3-Dihydroxy-3-methylpentanoate <=> (S)-3-Methyl-2-oxopentanoic acid + H2O (R05070, EC 4.2.1.9). Catalysed by dihydroxy-acid dehydratase: SAKOR_02017.
10. (S)-3-Methyl-2-oxopentanoic acid <=> L-Isoleucine. L-Isoleucine + 2-Oxoglutarate <=> (S)-3-Methyl-2-oxopentanoic acid + L-Glutamate (R02199, EC 2.6.1.42). Catalysed by branched-chain amino acid aminotransferase: SAKOR_00540.

## Citrate cycle, first carbon oxidation, oxaloacetate => 2-oxoglutarate (module M00010, complete in this genome)
1. Oxaloacetate + Acetyl-CoA => Citrate. Citrate + CoA <=> Acetyl-CoA + H2O + Oxaloacetate (R00351, EC 2.3.3.5). Catalysed by 2-methylcitrate synthase: SAKOR_01636.
2. Citrate => Isocitrate. Citrate <=> cis-Aconitate + H2O (R01325, EC 4.2.1.3). Catalysed by aconitate hydratase A / 2-methylisocitrate dehydratase: SAKOR_01287. Then: Isocitrate <=> cis-Aconitate + H2O (R01900, EC 4.2.1.3). Catalysed by aconitate hydratase A / 2-methylisocitrate dehydratase: SAKOR_01287. Alternatively: Citrate <=> Isocitrate (R01324, EC 4.2.1.3). Catalysed by aconitate hydratase A / 2-methylisocitrate dehydratase: SAKOR_01287.
3. Isocitrate => 2-Oxoglutarate. Isocitrate + NADP+ <=> Oxalosuccinate + NADPH + H+ (R01899, EC 1.1.1.42). Catalysed by isocitrate dehydrogenase: SAKOR_01635. Then: Oxalosuccinate <=> 2-Oxoglutarate + CO2 (R00268, EC 1.1.1.42). Catalysed by isocitrate dehydrogenase: SAKOR_01635. Alternatively: Isocitrate + NADP+ <=> 2-Oxoglutarate + CO2 + NADPH + H+ (R00267, EC 1.1.1.42). Catalysed by isocitrate dehydrogenase: SAKOR_01635.

## Leucine biosynthesis, 2-oxoisovalerate => 2-oxoisocaproate (module M00432, complete in this genome)
1. 3-Methyl-2-oxobutanoic acid + Acetyl-CoA => alpha-Isopropylmalate. alpha-Isopropylmalate + CoA <=> Acetyl-CoA + 3-Methyl-2-oxobutanoic acid + H2O (R01213, EC 2.3.3.13). Catalysed by 2-isopropylmalate synthase: SAKOR_02021.
2. alpha-Isopropylmalate => (2R,3S)-3-Isopropylmalate. alpha-Isopropylmalate <=> 2-Isopropylmaleate + H2O (R03968, EC 4.2.1.33). Catalysed by 3-isopropylmalate/(R)-2-methylmalate dehydratase large subunit: SAKOR_02023; 3-isopropylmalate/(R)-2-methylmalate dehydratase small subunit: SAKOR_02024. Then: (2R,3S)-3-Isopropylmalate <=> 2-Isopropylmaleate + H2O (R04001, EC 4.2.1.33). Catalysed by 3-isopropylmalate/(R)-2-methylmalate dehydratase large subunit: SAKOR_02023; 3-isopropylmalate/(R)-2-methylmalate dehydratase small subunit: SAKOR_02024.
3. (2R,3S)-3-Isopropylmalate => 4-Methyl-2-oxopentanoate. (2R,3S)-3-Isopropylmalate + NAD+ <=> (2S)-2-Isopropyl-3-oxosuccinate + NADH + H+ (R04426, EC 1.1.1.85). Catalysed by 3-isopropylmalate dehydrogenase: SAKOR_02022. Then: 4-Methyl-2-oxopentanoate + CO2 <=> (2S)-2-Isopropyl-3-oxosuccinate (R01652). Non-enzymatic.

## Ornithine biosynthesis, glutamate => ornithine (module M00028, partly present)
1. L-Glutamate => N-Acetyl-L-glutamate. Acetyl-CoA + L-Glutamate <=> CoA + N-Acetyl-L-glutamate (R00259, EC 2.3.1.1). Catalysed by glutamate N-acetyltransferase / amino-acid N-acetyltransferase: SAKOR_00163.
2. N-Acetyl-L-glutamate => N-Acetyl-L-glutamate 5-phosphate. ATP + N-Acetyl-L-glutamate <=> ADP + N-Acetyl-L-glutamate 5-phosphate (R02649, EC 2.7.2.8). Catalysed by acetylglutamate kinase: SAKOR_00162.
3. N-Acetyl-L-glutamate 5-phosphate => N-Acetyl-L-glutamate 5-semialdehyde. N-Acetyl-L-glutamate 5-semialdehyde + Orthophosphate + NADP+ <=> N-Acetyl-L-glutamate 5-phosphate + NADPH + H+ (R03443, EC 1.2.1.38). Catalysed by N-acetyl-gamma-glutamyl-phosphate reductase: SAKOR_00164.
4. N-Acetyl-L-glutamate 5-semialdehyde => N-Acetylornithine. Reaction R02283. No gene is listed for this step.
5. N-Acetylornithine => L-Ornithine. N-Acetylornithine + L-Glutamate <=> L-Ornithine + N-Acetyl-L-glutamate (R02282, EC 2.3.1.35). Catalysed by glutamate N-acetyltransferase / amino-acid N-acetyltransferase: SAKOR_00163.

## Isoleucine biosynthesis, pyruvate => 2-oxobutanoate (module M00535, partly present)
1. Pyruvate => (R)-2-Methylmalate. Reaction R07399. No gene is listed for this step.
2. (R)-2-Methylmalate => 2-Methylmaleate. (R)-2-Methylmalate <=> 2-Methylmaleate + H2O (R03896, EC 4.2.1.35). Catalysed by 3-isopropylmalate/(R)-2-methylmalate dehydratase large subunit: SAKOR_02023; 3-isopropylmalate/(R)-2-methylmalate dehydratase small subunit: SAKOR_02024.
3. 2-Methylmaleate => D-erythro-3-Methylmalate. 2-Methylmaleate + H2O <=> D-erythro-3-Methylmalate (R03898, EC 4.2.1.35). Catalysed by 3-isopropylmalate/(R)-2-methylmalate dehydratase large subunit: SAKOR_02023; 3-isopropylmalate/(R)-2-methylmalate dehydratase small subunit: SAKOR_02024.
4. D-erythro-3-Methylmalate => 2-Oxobutanoate. 2-Oxobutanoate + CO2 + NADH + H+ <=> D-erythro-3-Methylmalate + NAD+ (R00994, EC 1.1.1.85). Catalysed by 3-isopropylmalate dehydrogenase: SAKOR_02022.

## Further reactions
- L-Aspartate => 4-Phospho-L-aspartate. ATP + L-Aspartate <=> ADP + 4-Phospho-L-aspartate (R00480, EC 2.7.2.4). Catalysed by aspartate kinase: SAKOR_01262, SAKOR_01329.
- 4-Phospho-L-aspartate => L-Aspartate 4-semialdehyde. L-Aspartate 4-semialdehyde + Orthophosphate + NADP+ <=> 4-Phospho-L-aspartate + NADPH + H+ (R02291, EC 1.2.1.11). Catalysed by aspartate-semialdehyde dehydrogenase: SAKOR_01330.
- 2-Oxoglutarate => Succinyl-CoA. 2 Reduced ferredoxin + Succinyl-CoA + CO2 + 2 H+ <=> 2 Oxidized ferredoxin + 2-Oxoglutarate + CoA (R01197, EC 1.2.7.11, 1.2.7.3). Catalysed by 2-oxoglutarate/2-oxoacid ferredoxin oxidoreductase subunit alpha: SAKOR_01217; 2-oxoglutarate/2-oxoacid ferredoxin oxidoreductase subunit beta: SAKOR_01218.
- 2-Oxoglutarate => Succinyl-CoA. 2-Oxoglutarate + CoA + NAD+ <=> Succinyl-CoA + CO2 + NADH + H+ (R08549, EC 1.2.1.105). Catalysed by 2-oxoglutarate dehydrogenase E1 component: SAKOR_01350; dihydrolipoyl dehydrogenase: SAKOR_01018, SAKOR_01465; 2-oxoglutarate dehydrogenase E2 component (dihydrolipoamide succinyltransferase): SAKOR_01349.
- 2-Oxoadipate => Glutaryl-CoA. 2-Oxoadipate + CoA + NAD+ <=> Glutaryl-CoA + CO2 + NADH + H+ (R01933, EC 1.2.1.-). Catalysed by dihydrolipoyl dehydrogenase: SAKOR_01018, SAKOR_01465; 2-oxoglutarate dehydrogenase E2 component (dihydrolipoamide succinyltransferase): SAKOR_01349.
- Pyruvate => Acetyl-CoA. Pyruvate + CoA + NAD+ <=> Acetyl-CoA + CO2 + NADH + H+ (R00209, EC 1.2.1.104). Catalysed by pyruvate dehydrogenase E1 component subunit alpha: SAKOR_01015; pyruvate dehydrogenase E1 component subunit beta: SAKOR_01016; dihydrolipoyl dehydrogenase: SAKOR_01018, SAKOR_01465; pyruvate dehydrogenase E2 component (dihydrolipoyllysine-residue acetyltransferase): SAKOR_01017.
- Pyruvate => Acetyl-CoA. 2 Reduced ferredoxin + Acetyl-CoA + CO2 + 2 H+ <=> 2 Oxidized ferredoxin + Pyruvate + CoA (R01196, EC 1.2.7.11). Catalysed by 2-oxoglutarate/2-oxoacid ferredoxin oxidoreductase subunit alpha: SAKOR_01217; 2-oxoglutarate/2-oxoacid ferredoxin oxidoreductase subunit beta: SAKOR_01218.
- (S)-2-Acetolactate => (R)-Acetoin. (S)-2-Acetolactate <=> (R)-Acetoin + CO2 (R02948, EC 4.1.1.5). Catalysed by acetolactate decarboxylase: SAKOR_02174, SAKOR_02594.
- 3-Methyl-2-oxobutanoic acid => 2-Methylpropanoyl-CoA. 3-Methyl-2-oxobutanoic acid + CoA + NAD+ <=> 2-Methylpropanoyl-CoA + CO2 + NADH + H+ (R01210, EC 1.2.1.25). Catalysed by 2-oxoisovalerate dehydrogenase E1 component subunit alpha: SAKOR_01464; 2-oxoisovalerate dehydrogenase E1 component subunit beta: SAKOR_01463; dihydrolipoyl dehydrogenase: SAKOR_01018, SAKOR_01465; 2-oxoisovalerate dehydrogenase E2 component (dihydrolipoyl transacylase): SAKOR_01462.
- 2-Oxobutanoate <=> (S)-2-Aminobutanoate. (S)-2-Aminobutanoate + 2-Oxoglutarate <=> 2-Oxobutanoate + L-Glutamate (R10991, EC 2.6.1.42). Catalysed by branched-chain amino acid aminotransferase: SAKOR_00540.
- (S)-3-Methyl-2-oxopentanoic acid => (S)-2-Methylbutanoyl-CoA. (S)-3-Methyl-2-oxopentanoic acid + CoA + NAD+ <=> (S)-2-Methylbutanoyl-CoA + CO2 + NADH + H+ (R03171, EC 1.2.1.25). Catalysed by 2-oxoisovalerate dehydrogenase E1 component subunit alpha: SAKOR_01464; 2-oxoisovalerate dehydrogenase E1 component subunit beta: SAKOR_01463; dihydrolipoyl dehydrogenase: SAKOR_01018, SAKOR_01465; 2-oxoisovalerate dehydrogenase E2 component (dihydrolipoyl transacylase): SAKOR_01462.
- alpha-Isopropylmalate => (2R,3S)-3-Isopropylmalate. (2R,3S)-3-Isopropylmalate <=> alpha-Isopropylmalate (R10170, EC 4.2.1.33). Catalysed by 3-isopropylmalate/(R)-2-methylmalate dehydratase large subunit: SAKOR_02023; 3-isopropylmalate/(R)-2-methylmalate dehydratase small subunit: SAKOR_02024.
- (2R,3S)-3-Isopropylmalate => 4-Methyl-2-oxopentanoate. (2R,3S)-3-Isopropylmalate + NAD+ <=> 4-Methyl-2-oxopentanoate + CO2 + NADH + H+ (R10052, EC 1.1.1.85). Catalysed by 3-isopropylmalate dehydrogenase: SAKOR_02022.
- 4-Methyl-2-oxopentanoate <=> L-Leucine. L-Leucine + 2-Oxoglutarate <=> 4-Methyl-2-oxopentanoate + L-Glutamate (R01090, EC 2.6.1.42). Catalysed by branched-chain amino acid aminotransferase: SAKOR_00540.
- 4-Methyl-2-oxopentanoate => 3-Methylbutanoyl-CoA. 4-Methyl-2-oxopentanoate + CoA + NAD+ <=> 3-Methylbutanoyl-CoA + CO2 + NADH + H+ (R01651, EC 1.2.1.25). Catalysed by 2-oxoisovalerate dehydrogenase E1 component subunit alpha: SAKOR_01464; 2-oxoisovalerate dehydrogenase E1 component subunit beta: SAKOR_01463; dihydrolipoyl dehydrogenase: SAKOR_01018, SAKOR_01465; 2-oxoisovalerate dehydrogenase E2 component (dihydrolipoyl transacylase): SAKOR_01462.
- 2-(2'-Methylthio)ethylmalic acid <=> 3-(2'-Methylthio)ethylmalic acid (R08620, EC 4.2.1.170). Catalysed by 3-isopropylmalate/(R)-2-methylmalate dehydratase large subunit: SAKOR_02023.
- Links 2-Oxo-5-methylthiopentanoic acid and Homomethionine. 2-Oxo-5-methylthiopentanoic acid + L-Amino acid <=> Homomethionine + 2-Oxo acid (R08622, EC 2.6.1.-). Catalysed by branched-chain amino acid aminotransferase: SAKOR_00540.
- 2-(3'-Methylthio)propylmalic acid <=> 3-(3'-Methylthio)propylmalic acid (R08624, EC 4.2.1.170). Catalysed by 3-isopropylmalate/(R)-2-methylmalate dehydratase large subunit: SAKOR_02023.
- Links 2-Oxo-6-methylthiohexanoic acid and Dihomomethionine. 2-Oxo-6-methylthiohexanoic acid + L-Amino acid <=> Dihomomethionine + 2-Oxo acid (R08626, EC 2.6.1.-). Catalysed by branched-chain amino acid aminotransferase: SAKOR_00540.
- 2-(4'-Methylthio)butylmalic acid <=> 3-(4'-Methylthio)butylmalic acid (R08628, EC 4.2.1.170). Catalysed by 3-isopropylmalate/(R)-2-methylmalate dehydratase large subunit: SAKOR_02023.
- 2-(5'-Methylthio)pentylmalic acid <=> 3-(5'-Methylthio)pentylmalic acid (R08634, EC 4.2.1.170). Catalysed by 3-isopropylmalate/(R)-2-methylmalate dehydratase large subunit: SAKOR_02023.
- 2-(6'-Methylthio)hexylmalic acid <=> 3-(6'-Methylthio)hexylmalic acid (R08641, EC 4.2.1.170). Catalysed by 3-isopropylmalate/(R)-2-methylmalate dehydratase large subunit: SAKOR_02023.
- 2-(7'-Methylthio)heptylmalic acid <=> 3-(7'-Methylthio)heptylmalic acid (R08645, EC 4.2.1.170). Catalysed by 3-isopropylmalate/(R)-2-methylmalate dehydratase large subunit: SAKOR_02023.

## Modules complete in this genome
- Valine/isoleucine biosynthesis, pyruvate => valine / 2-oxobutanoate => isoleucine (M00019)
- Citrate cycle, first carbon oxidation, oxaloacetate => 2-oxoglutarate (M00010)
- Citrate cycle, second carbon oxidation, 2-oxoglutarate => oxaloacetate (M00011)
- Leucine biosynthesis, 2-oxoisovalerate => 2-oxoisocaproate (M00432)
- Pyruvate oxidation, pyruvate => acetyl-CoA (M00307)

## Related pathways
- Citrate cycle (TCA cycle); Arginine biosynthesis; Alanine, aspartate and glutamate metabolism; Glycine, serine and threonine metabolism; Cysteine and methionine metabolism; Valine, leucine and isoleucine biosynthesis; Lysine biosynthesis; Lysine degradation; Pyruvate metabolism; Propanoate metabolism; Methane metabolism
